Pathway: Nitrogen cycle - Dehalococcoides mccartyi CG4
KEGG pathway dmy01310
Organism: Dehalococcoides mccartyi CG4 (Prokaryotes > Bacteria > Chloroflexota > Dehalococcoides)
Derived from the reference map by orthology, which does not show that the pathway is active here.
Class: Pathway map

This map is essentially the same as map00910 Nitrogen metabolism, but an emphasis here is how chemical compounds are transformed as a biogeochemical cycle and how different microorganisms are involved in specific transformation processes represented by KEGG module M numbers. They include: nitrogen fixation of converting atmospheric nitrogen to ammonia by diazotrophs, such as Rhizobium and Klebsiella, nitrification or oxidation of ammonia to nitrite and nitrate by denitrifying bacteria, such as Nitrosospira, denitrification or reduction of nitrate ultimately to molecular nitrogen by denitrifying bacteria, such as Pseudomonas, dissimilatory nitrate reduction from nitrate to ammonia by many bacteria including Enterobacteria, and annamox or anaerobic ammonium oxidation for conversion of nitrite and ammonium ion directly to molecular nitrogen by certain Planctomycetota. In the nitrogen cycle, eukaryotes are involved only in the energy-consuming assimilatory nitrate reduction. More details of organism groups responsible for each transformation step can be viewed from Taxonomy mapping.

Reactions:
  Nitrogen => Ammonia. 16 ATP + Nitrogen + 8 Reduced ferredoxin + 8 H+ + 16 H2O <=> 16 Orthophosphate + 16 ADP + 8 Oxidized ferredoxin + 2 Ammonia + Hydrogen (R05185, EC 1.18.6.1). Catalysed by nitrogenase molybdenum-iron protein alpha chain: X793_05215; nitrogenase iron protein NifH: nifH (X793_05230); nitrogenase molybdenum-iron protein beta chain: X793_05210.

Modules complete in this genome:
  Nitrogen fixation, nitrogen => ammonia (M00175)
